One subsystem of AGORA2 Escherichia coli P0304816 6, a genome-scale metabolic model of Escherichia coli P0304816 6, version 2.01: 189 reactions and 26 genes (part 2 of 2).

91. phosphatidylglycerol phosphate phosphatase (n-C14:0), EC 3.1.3.27
   H2O + Phosphatidylglycerophosphate (didodecanoyl, n-C12:0) => Phosphatidylglycerol (didodecanoyl, n-C12:0) + phosphate  (cytosol)
   Genes: ECP03048166_RS04605 or ECP03048166_RS09760

92. Phosphatidylserine syntase (n-C12:0), EC 2.7.8.8
   CDP-1,2-didodecanoylglycerol + L-serine => CMP + H+ + phosphatidylserine (didodecanoyl, n-C12:0)  (cytosol)
   Genes: ECP03048166_RS16060

93. Phosphatidylserine decarboxylase (n-C12:0), EC 4.1.1.65
   H+ + phosphatidylserine (didodecanoyl, n-C12:0) => CO2 + phosphatidylethanolamine (didodecanoyl, n-C12:0)  (cytosol)
   Genes: ECP03048166_RS24590

94. diacylglycerol kinase (n-C14:0), EC 2.7.1.107
   1,2-Diacyl-sn-glycerol (ditetradecanoyl, n-C14:0) + ATP => ADP + H+ + 1,2-ditetradecanoyl-sn-glycerol 3-phosphate  (cytosol)
   Genes: ECP03048166_RS24030

95. diacylglycerol kinase (n-C14:1), EC 2.7.1.107
   1,2-Diacyl-sn-glycerol (ditetradec-7-enoyl, n-C14:1) + ATP => ADP + H+ + 1,2-ditetradec-7-enoyl-sn-glycerol 3-phosphate  (cytosol)
   Genes: ECP03048166_RS24030

96. CDP-diacylglycerol synthetase (n-C14:1), EC 2.7.7.41
   CTP + H+ + 1,2-ditetradec-7-enoyl-sn-glycerol 3-phosphate => CDP-1,2-ditetradec-7-enoylglycerol + Diphosphate  (cytosol)
   Genes: ECP03048166_RS03200 or ECP03048166_RS11975

97. CDP-Diacylglycerol pyrophostatase (n-C14:1), EC 3.6.1.26
   CDP-1,2-ditetradec-7-enoylglycerol + H2O => CMP + 2 H+ + 1,2-ditetradec-7-enoyl-sn-glycerol 3-phosphate  (cytosol)
   Genes: ECP03048166_RS23360

98. Phosphatidylglycerol synthase (n-C14:1), EC 2.7.8.5
   CDP-1,2-ditetradec-7-enoylglycerol + Glycerol 3-phosphate => CMP + H+ + Phosphatidylglycerophosphate (ditetradec-7-enoyl, n-C14:1)  (cytosol)
   Genes: ECP03048166_RS12745 or ECP03048166_RS11980

99. phosphatidylglycerol phosphate phosphatase (n-C14:1), EC 3.1.3.27
   H2O + Phosphatidylglycerophosphate (ditetradec-7-enoyl, n-C14:1) => Phosphatidylglycerol (ditetradec-7-enoyl, n-C14:1) + phosphate  (cytosol)
   Genes: ECP03048166_RS04605 or ECP03048166_RS09760

100. Phosphatidylserine syntase (n-C14:1), EC 2.7.8.8
   CDP-1,2-ditetradec-7-enoylglycerol + L-serine => CMP + H+ + phosphatidylserine (ditetradec-7-enoyl, n-C14:1)  (cytosol)
   Genes: ECP03048166_RS16060

101. Phosphatidylserine decarboxylase (n-C14:1), EC 4.1.1.65
   H+ + phosphatidylserine (ditetradec-7-enoyl, n-C14:1) => CO2 + phosphatidylethanolamine (ditetradec-7-enoyl, n-C14:1)  (cytosol)
   Genes: ECP03048166_RS24590

102. diacylglycerol kinase (n-C16:0), EC 2.7.1.107
   1,2-Diacyl-sn-glycerol (dihexadecanoyl, n-C16:0) + ATP => ADP + H+ + 1,2-dihexadecanoyl-sn-glycerol 3-phosphate  (cytosol)
   Genes: ECP03048166_RS24030

103. diacylglycerol kinase (n-C16:1), EC 2.7.1.107
   1,2-Diacyl-sn-glycerol (dihexadec-9-enoyl, n-C16:1) + ATP => ADP + H+ + 1,2-dihexadec-9-enoyl-sn-glycerol 3-phosphate  (cytosol)
   Genes: ECP03048166_RS24030

104. CDP-diacylglycerol synthetase (n-C16:1), EC 2.7.7.41
   CTP + H+ + 1,2-dihexadec-9-enoyl-sn-glycerol 3-phosphate => CDP-1,2-dihexadec-9-enoylglycerol + Diphosphate  (cytosol)
   Genes: ECP03048166_RS03200 or ECP03048166_RS11975

105. CDP-Diacylglycerol pyrophostatase (n-C16:1), EC 3.6.1.26
   CDP-1,2-dihexadec-9-enoylglycerol + H2O => CMP + 2 H+ + 1,2-dihexadec-9-enoyl-sn-glycerol 3-phosphate  (cytosol)
   Genes: ECP03048166_RS23360

106. Phosphatidylglycerol synthase (n-C16:1), EC 2.7.8.5
   CDP-1,2-dihexadec-9-enoylglycerol + Glycerol 3-phosphate => CMP + H+ + Phosphatidylglycerophosphate (dihexadec-9-enoyl, n-C16:1)  (cytosol)
   Genes: ECP03048166_RS12745 or ECP03048166_RS11980

107. phosphatidylglycerol phosphate phosphatase (n-C16:1), EC 3.1.3.27
   H2O + Phosphatidylglycerophosphate (dihexadec-9-enoyl, n-C16:1) => Phosphatidylglycerol (dihexadec-9-enoyl, n-C16:1) + phosphate  (cytosol)
   Genes: ECP03048166_RS04605 or ECP03048166_RS09760

108. Phosphatidylserine syntase (n-C16:1), EC 2.7.8.8
   CDP-1,2-dihexadec-9-enoylglycerol + L-serine => CMP + H+ + phosphatidylserine (dihexadec-9-enoyl, n-C16:1)  (cytosol)
   Genes: ECP03048166_RS16060

109. Phosphatidylserine decarboxylase (n-C16:1), EC 4.1.1.65
   H+ + phosphatidylserine (dihexadec-9-enoyl, n-C16:1) => CO2 + phosphatidylethanolamine (dihexadec-9enoyl, n-C16:1)  (cytosol)
   Genes: ECP03048166_RS24590

110. diacylglycerol kinase (n-C18:0), EC 2.7.1.107
   1,2-Diacyl-sn-glycerol (dioctadecanoyl, n-C18:0) + ATP => ADP + H+ + 1,2-dioctadecanoyl-sn-glycerol 3-phosphate  (cytosol)
   Genes: ECP03048166_RS24030

111. diacylglycerol kinase (n-C18:1), EC 2.7.1.107
   1,2-Diacyl-sn-glycerol (dioctadec-11-enoyl, n-C18:1) + ATP => ADP + H+ + 1,2-dioctadec-11-enoyl-sn-glycerol 3-phosphate  (cytosol)
   Genes: ECP03048166_RS24030

112. CDP-diacylglycerol synthetase (n-C18:1), EC 2.7.7.41
   CTP + H+ + 1,2-dioctadec-11-enoyl-sn-glycerol 3-phosphate => CDP-1,2-dioctadec-11-enoylglycerol + Diphosphate  (cytosol)
   Genes: ECP03048166_RS11975 or ECP03048166_RS03200

113. CDP-Diacylglycerol pyrophostatase (n-C18:1), EC 3.6.1.26
   CDP-1,2-dioctadec-11-enoylglycerol + H2O => CMP + 2 H+ + 1,2-dioctadec-11-enoyl-sn-glycerol 3-phosphate  (cytosol)
   Genes: ECP03048166_RS23360

114. Phosphatidylglycerol synthase (n-C18:1), EC 2.7.8.5
   CDP-1,2-dioctadec-11-enoylglycerol + Glycerol 3-phosphate => CMP + H+ + Phosphatidylglycerophosphate (dioctadec-11-enoyl, n-C18:1)  (cytosol)
   Genes: ECP03048166_RS11980 or ECP03048166_RS12745

115. phosphatidylglycerol phosphate phosphatase (n-C18:1), EC 3.1.3.27
   H2O + Phosphatidylglycerophosphate (dioctadec-11-enoyl, n-C18:1) => Phosphatidylglycerol (dioctadec-11-enoyl, n-C18:1) + phosphate  (cytosol)
   Genes: ECP03048166_RS04605 or ECP03048166_RS09760

116. Phosphatidylserine syntase (n-C18:1), EC 2.7.8.8
   CDP-1,2-dioctadec-11-enoylglycerol + L-serine => CMP + H+ + phosphatidylserine (dioctadec-11-enoyl, n-C18:1)  (cytosol)
   Genes: ECP03048166_RS16060

117. Phosphatidylserine decarboxylase (n-C18:1), EC 4.1.1.65
   H+ + phosphatidylserine (dioctadec-11-enoyl, n-C18:1) => CO2 + phosphatidylethanolamine (dioctadec-11-enoyl, n-C18:1)  (cytosol)
   Genes: ECP03048166_RS24590

118. Glycerophosphodiester Phosphodiesterase (Glycerophosphocholine), EC 3.1.4.2, 3.1.4.46
   sn-Glycero-3-phosphocholine + H2O => Choline + Glycerol 3-phosphate + H+  (cytosol)
   Genes: ECP03048166_RS20505 or ECP03048166_RS14375

119. glycerol-3-phosphate acyltransferase (C12:0), EC 2.3.1.15
   Dodecanoyl-ACP (n-C12:0ACP) + Glycerol 3-phosphate => 1-acyl-sn-glycerol 3-phosphate(2-) + acyl carrier protein  (cytosol)
   Genes: ECP03048166_RS24025 or (ECP03048166_RS18735 and ECP03048166_RS08530)

120. 1-tetradecanoyl-sn-glycerol 3-phosphate O-acyltransferase (n-C12:0), EC 2.3.1.51
   1-acyl-sn-glycerol 3-phosphate(2-) + Dodecanoyl-ACP (n-C12:0ACP) => acyl carrier protein + 1,2-didodecanoyl-sn-glycerol 3-phosphate  (cytosol)
   Genes: ECP03048166_RS18530

121. Lysophospholipase L1 (2-acylglycerophosphotidate, n-C12:0), EC 3.1.1.5
   1-acyl-sn-glycerol 3-phosphate(2-) + H2O => laurate + Glycerol 3-phosphate + H+  (cytosol)
   Genes: ECP03048166_RS22780

122. glycerol-3-phosphate acyltransferase (C14:0), EC 2.3.1.15
   Glycerol 3-phosphate + Myristoyl-ACP (n-C14:0ACP) => 1-tetradecanoyl-sn-glycerol 3-phosphate + acyl carrier protein  (cytosol)
   Genes: ECP03048166_RS24025 or (ECP03048166_RS18735 and ECP03048166_RS08530)

123. 1-tetradecanoyl-sn-glycerol 3-phosphate O-acyltransferase (n-C14:0), EC 2.3.1.51
   1-tetradecanoyl-sn-glycerol 3-phosphate + Myristoyl-ACP (n-C14:0ACP) => acyl carrier protein + 1,2-ditetradecanoyl-sn-glycerol 3-phosphate  (cytosol)
   Genes: ECP03048166_RS18530

124. Lysophospholipase L1 (2-acylglycerophosphotidate, n-C14:0), EC 3.1.1.5
   1-tetradecanoyl-sn-glycerol 3-phosphate + H2O => Glycerol 3-phosphate + H+ + tetradecanoate (n-C14:0)  (cytosol)
   Genes: ECP03048166_RS22780

125. glycerol-3-phosphate acyltransferase (C14:1), EC 2.3.1.15
   Glycerol 3-phosphate + cis-tetradec-7-enoyl-[acyl-carrier protein] (n-C14:1) => 1-tetradec-7-enoyl-sn-glycerol 3-phosphate + acyl carrier protein  (cytosol)
   Genes: ECP03048166_RS24025 or (ECP03048166_RS08530 and ECP03048166_RS18735)

126. 1-tetradec-7-enoyl-sn-glycerol 3-phosphate O-acyltransferase (n-C14:1), EC 2.3.1.51
   1-tetradec-7-enoyl-sn-glycerol 3-phosphate + cis-tetradec-7-enoyl-[acyl-carrier protein] (n-C14:1) => acyl carrier protein + 1,2-ditetradec-7-enoyl-sn-glycerol 3-phosphate  (cytosol)
   Genes: ECP03048166_RS18530

127. Lysophospholipase L1 (2-acylglycerophosphotidate, n-C14:1), EC 3.1.1.5
   1-tetradec-7-enoyl-sn-glycerol 3-phosphate + H2O => Glycerol 3-phosphate + H+ + tetradecenoate (n-C14:1)  (cytosol)
   Genes: ECP03048166_RS22780

128. glycerol-3-phosphate acyltransferase (C16:0), EC 2.3.1.15
   Glycerol 3-phosphate + Palmitoyl-ACP (n-C16:0ACP) => 1-hexadecanoyl-sn-glycerol 3-phosphate + acyl carrier protein  (cytosol)
   Genes: ECP03048166_RS24025 or (ECP03048166_RS08530 and ECP03048166_RS18735)

129. 1-hexadecanoyl-sn-glycerol 3-phosphate O-acyltransferase (n-C16:0), EC 2.3.1.51
   1-hexadecanoyl-sn-glycerol 3-phosphate + Palmitoyl-ACP (n-C16:0ACP) => acyl carrier protein + 1,2-dihexadecanoyl-sn-glycerol 3-phosphate  (cytosol)
   Genes: ECP03048166_RS18530

130. Lysophospholipase L1 (2-acylglycerophosphotidate, n-C16:0), EC 3.1.1.5
   1-hexadecanoyl-sn-glycerol 3-phosphate + H2O => Glycerol 3-phosphate + H+ + Hexadecanoate (n-C16:0)  (cytosol)
   Genes: ECP03048166_RS22780

131. glycerol-3-phosphate acyltransferase (C16:1), EC 2.3.1.15
   Glycerol 3-phosphate + cis-hexadec-9-enoyl-[acyl-carrier protein] (n-C16:1) => 1-hexadec-9-enoyl-sn-glycerol 3-phosphate + acyl carrier protein  (cytosol)
   Genes: ECP03048166_RS24025 or (ECP03048166_RS08530 and ECP03048166_RS18735)

132. 1-hexadec-7-enoyl-sn-glycerol 3-phosphate O-acyltransferase (n-C16:1), EC 2.3.1.51
   1-hexadec-9-enoyl-sn-glycerol 3-phosphate + cis-hexadec-9-enoyl-[acyl-carrier protein] (n-C16:1) => acyl carrier protein + 1,2-dihexadec-9-enoyl-sn-glycerol 3-phosphate  (cytosol)
   Genes: ECP03048166_RS18530

133. Lysophospholipase L1 (2-acylglycerophosphotidate, n-C16:1), EC 3.1.1.5
   1-hexadec-9-enoyl-sn-glycerol 3-phosphate + H2O => Glycerol 3-phosphate + H+ + Hexadecenoate (n-C16:1)  (cytosol)
   Genes: ECP03048166_RS22780

134. glycerol-3-phosphate acyltransferase (C18:0), EC 2.3.1.15
   Glycerol 3-phosphate + Octadecanoyl-ACP (n-C18:0ACP) => 1-octadecanoyl-sn-glycerol 3-phosphate + acyl carrier protein  (cytosol)
   Genes: ECP03048166_RS24025 or (ECP03048166_RS08530 and ECP03048166_RS18735)

135. 1-octadecanoyl-sn-glycerol 3-phosphate O-acyltransferase (n-C18:0), EC 2.3.1.51
   1-octadecanoyl-sn-glycerol 3-phosphate + Octadecanoyl-ACP (n-C18:0ACP) => acyl carrier protein + 1,2-dioctadecanoyl-sn-glycerol 3-phosphate  (cytosol)
   Genes: ECP03048166_RS18530

136. Lysophospholipase L1 (2-acylglycerophosphotidate, n-C18:0), EC 3.1.1.5
   1-octadecanoyl-sn-glycerol 3-phosphate + H2O => Glycerol 3-phosphate + H+ + octadecanoate (n-C18:0)  (cytosol)
   Genes: ECP03048166_RS22780

137. glycerol-3-phosphate acyltransferase (C18:1), EC 2.3.1.15
   Glycerol 3-phosphate + cis-octadec-11-enoyl-[acyl-carrier protein] (n-C18:1) => 1-octadec-11-enoyl-sn-glycerol 3-phosphate + acyl carrier protein  (cytosol)
   Genes: ECP03048166_RS24025 or (ECP03048166_RS18735 and ECP03048166_RS08530)

138. 1-octadec-7-enoyl-sn-glycerol 3-phosphate O-acyltransferase (n-C18:1), EC 2.3.1.51
   1-octadec-11-enoyl-sn-glycerol 3-phosphate + cis-octadec-11-enoyl-[acyl-carrier protein] (n-C18:1) => acyl carrier protein + 1,2-dioctadec-11-enoyl-sn-glycerol 3-phosphate  (cytosol)
   Genes: ECP03048166_RS18530

139. Lysophospholipase L1 (2-acylglycerophosphotidate, n-C18:1), EC 3.1.1.5
   1-octadec-11-enoyl-sn-glycerol 3-phosphate + H2O => Glycerol 3-phosphate + H+ + octadecenoate (n-C18:1)  (cytosol)
   Genes: ECP03048166_RS22780

140. Glycerol-3-Phosphate Dehydrogenase (NAD), EC 1.1.1.94
   Glycerol 3-phosphate + NAD+ <=> Dihydroxyacetone phosphate + H+ + NADH  (cytosol)
   Genes: ECP03048166_RS21630

141. Alkaline Phosphatase, EC 3.1.3.1
   Dihydroxyacetone phosphate + H2O => glycerone + phosphate  (cytosol)
   Genes: ECP03048166_RS04425

142. glycerol-3-phosphate dehydrogenase (NADP), EC 1.1.1.94
   Glycerol 3-phosphate + NADP+ => Dihydroxyacetone phosphate + H+ + NADPH  (cytosol)
   Genes: ECP03048166_RS21630

143. glycerol-3-phosphate dehydrogenase (ubiquinone-8), EC 1.1.99.5
   Glycerol 3-phosphate + Ubiquinone-8 => Dihydroxyacetone phosphate + Ubiquinol-8  (cytosol)
   Genes: ECP03048166_RS20390 or (ECP03048166_RS14390 and ECP03048166_RS14385)

144. glycerol-3-phosphate dehydrogenase (menaquinone-8), EC 1.1.99.5
   Glycerol 3-phosphate + Menaquinone 8 => Dihydroxyacetone phosphate + Menaquinol 8  (cytosol)
   Genes: ECP03048166_RS20390 or (ECP03048166_RS14390 and ECP03048166_RS14385)

145. glycerol-3-phosphate dehydrogenase (demethylmenaquinone-8), EC 1.1.99.5
   2-Demethylmenaquinone 8 + Glycerol 3-phosphate => 2-Demethylmenaquinol 8 + Dihydroxyacetone phosphate  (cytosol)
   Genes: ECP03048166_RS20390 or (ECP03048166_RS14390 and ECP03048166_RS14385)

146. glycerol 3 phosphate dehydrogenase FAD irreversible
   FAD + Glycerol 3-phosphate => Dihydroxyacetone phosphate + FADH2  (cytosol)
   Genes: ECP03048166_RS14390 or ECP03048166_RS20390 or ECP03048166_RS14385

147. anteisoheptadecanoyl-Diacylglycerol kinase, EC 2.7.1.107
   1,2-Dianteisoheptadecanoyl-sn-glycerol + ATP => ADP + H+ + 1,2-dianteisoheptadecanoyl-sn-glycerol 3-phosphate (14-methyl-hexadecanoyl, anteiso-C17)  (cytosol)
   Genes: ECP03048166_RS24030

148. anteisopentadecanoyl-Diacylglycerol kinase, EC 2.7.1.107
   1,2-Dianteisopentadecanoyl-sn-glycerol + ATP => ADP + H+ + 1,2-dianteisopentadecanoyl-sn-glycerol 3-phosphate (12-methyl-tetradecanoyl, anteiso-C15)  (cytosol)
   Genes: ECP03048166_RS24030

149. isoheptadecanoyl-Diacylglycerol kinase, EC 2.7.1.107
   1,2-Diisoheptadecanoyl-sn-glycerol + ATP => ADP + H+ + 1,2-diisoheptadecanoyl-sn-glycerol 3-phosphate (15-methyl-hexadecanoyl, iso-C17)  (cytosol)
   Genes: ECP03048166_RS24030

150. isohexadecanoyl-Diacylglycerol kinase, EC 2.7.1.107
   1,2-Diisohexadecanoyl-sn-glycerol + ATP => ADP + H+ + 1,2-diisohexadecanoyl-sn-glycerol 3-phosphate (14-methyl-pentadecanoyl, iso-C16)  (cytosol)
   Genes: ECP03048166_RS24030

151. isopentadecanoyl-Diacylglycerol kinase, EC 2.7.1.107
   1,2-Diisopentadecanoyl-sn-glycerol + ATP => ADP + H+ + 1,2-diisopentadecanoyl-sn-glycerol 3-phosphate (13-methyl-tetradecanoyl, iso-C15)  (cytosol)
   Genes: ECP03048166_RS24030

152. isotetradecanoyl-Diacylglycerol kinase, EC 2.7.1.107
   1,2-Diisotetradecanoyl-sn-glycerol + ATP => ADP + H+ + 1,2-diisotetradecanoyl-sn-glycerol 3-phosphate (12-methyl-tridecanoyl, iso-C14)  (cytosol)
   Genes: ECP03048166_RS24030

153. Lysophospholipase L1 (2-acylglycerophosphoethanolamine, n-C12:0), EC 3.1.1.5
   1-Acyl-sn-glycero-3-phosphoethanolamine (n-C12:0) + H2O => laurate + sn-Glycero-3-phosphoethanolamine + H+  (cytosol)
   Genes: ECP03048166_RS22780

154. Glycerophosphodiester phosphodiesterase (Glycerophosphoethanolamine), EC 3.1.4.46
   sn-Glycero-3-phosphoethanolamine + H2O => Ethanolamine + Glycerol 3-phosphate + H+  (cytosol)
   Genes: ECP03048166_RS20505 or ECP03048166_RS14375

155. Lysophospholipase L1 (2-acylglycerophosphoethanolamine, n-C14:0), EC 3.1.1.5
   1-Acyl-sn-glycero-3-phosphoethanolamine (n-C14:0) + H2O => sn-Glycero-3-phosphoethanolamine + H+ + tetradecanoate (n-C14:0)  (cytosol)
   Genes: ECP03048166_RS22780

156. Lysophospholipase L1 (2-acylglycerophosphoethanolamine, n-C14:1), EC 3.1.1.5
   1-Acyl-sn-glycero-3-phosphoethanolamine (n-C14:1) + H2O => sn-Glycero-3-phosphoethanolamine + H+ + tetradecenoate (n-C14:1)  (cytosol)
   Genes: ECP03048166_RS22780

157. Lysophospholipase L1 (2-acylglycerophosphoethanolamine, n-C16:0), EC 3.1.1.5
   1-Acyl-sn-glycero-3-phosphoethanolamine (n-C16:0) + H2O => sn-Glycero-3-phosphoethanolamine + H+ + Hexadecanoate (n-C16:0)  (cytosol)
   Genes: ECP03048166_RS22780

158. Lysophospholipase L1 (2-acylglycerophosphoethanolamine, n-C16:1), EC 3.1.1.5
   1-Acyl-sn-glycero-3-phosphoethanolamine (n-C16:1) + H2O => sn-Glycero-3-phosphoethanolamine + H+ + Hexadecenoate (n-C16:1)  (cytosol)
   Genes: ECP03048166_RS22780

159. Lysophospholipase L1 (2-acylglycerophosphoethanolamine, n-C18:0), EC 3.1.1.5
   1-Acyl-sn-glycero-3-phosphoethanolamine (n-C18:0) + H2O => sn-Glycero-3-phosphoethanolamine + H+ + octadecanoate (n-C18:0)  (cytosol)
   Genes: ECP03048166_RS22780

160. Lysophospholipase L1 (2-acylglycerophosphoethanolamine, n-C18:1), EC 3.1.1.5
   1-Acyl-sn-glycero-3-phosphoethanolamine (n-C18:1) + H2O => sn-Glycero-3-phosphoethanolamine + H+ + octadecenoate (n-C18:1)  (cytosol)
   Genes: ECP03048166_RS22780

161. Lysophospholipase L1 (2-acylglycerophosphoglycerol, n-C12:0), EC 3.1.1.5
   1-Acyl-sn-glycero-3-phosphoglycerol (n-C12:0) + H2O => laurate + Glycerophosphoglycerol + H+  (cytosol)
   Genes: ECP03048166_RS22780

162. Glycerophosphodiester phosphodiesterase (Glycerophosphoglycerol), EC 3.1.4.46
   Glycerophosphoglycerol + H2O => Glycerol 3-phosphate + Glycerol + H+  (cytosol)
   Genes: ECP03048166_RS20505 or ECP03048166_RS14375

163. Lysophospholipase L1 (2-acylglycerophosphoglycerol, n-C14:0), EC 3.1.1.5
   1-Acyl-sn-glycero-3-phosphoglycerol (n-C14:0) + H2O => Glycerophosphoglycerol + H+ + tetradecanoate (n-C14:0)  (cytosol)
   Genes: ECP03048166_RS22780

164. Lysophospholipase L1 (2-acylglycerophosphoglycerol, n-C14:1), EC 3.1.1.5
   1-Acyl-sn-glycero-3-phosphoglycerol (n-C14:1) + H2O => Glycerophosphoglycerol + H+ + tetradecenoate (n-C14:1)  (cytosol)
   Genes: ECP03048166_RS22780

165. Lysophospholipase L1 (2-acylglycerophosphoglycerol, n-C16:0), EC 3.1.1.5
   1-Acyl-sn-glycero-3-phosphoglycerol (n-C16:0) + H2O => Glycerophosphoglycerol + H+ + Hexadecanoate (n-C16:0)  (cytosol)
   Genes: ECP03048166_RS22780

166. Lysophospholipase L1 (2-acylglycerophosphoglycerol, n-C16:1), EC 3.1.1.5
   1-Acyl-sn-glycero-3-phosphoglycerol (n-C16:1) + H2O => Glycerophosphoglycerol + H+ + Hexadecenoate (n-C16:1)  (cytosol)
   Genes: ECP03048166_RS22780

167. Lysophospholipase L1 (2-acylglycerophosphoglycerol, n-C18:0), EC 3.1.1.5
   1-Acyl-sn-glycero-3-phosphoglycerol (n-C18:0) + H2O => Glycerophosphoglycerol + H+ + octadecanoate (n-C18:0)  (cytosol)
   Genes: ECP03048166_RS22780

168. Lysophospholipase L1 (2-acylglycerophosphoglycerol, n-C18:1), EC 3.1.1.5
   1-Acyl-sn-glycero-3-phosphoglycerol (n-C18:1) + H2O => Glycerophosphoglycerol + H+ + octadecenoate (n-C18:1)  (cytosol)
   Genes: ECP03048166_RS22780

169. Lysophospholipase L2 (2-acylglycerophosphotidate, n-C12:0), EC 3.1.1.5
   2-dodecanoyl-sn-glycerol 3-phosphate + H2O => laurate + Glycerol 3-phosphate + 2 H+  (cytosol)
   Genes: ECP03048166_RS22780

170. Lysophospholipase L2 (2-acylglycerophosphotidate, n-C14:0), EC 3.1.1.5
   2-tetradecanoyl-sn-glycerol 3-phosphate + H2O => Glycerol 3-phosphate + 2 H+ + tetradecanoate (n-C14:0)  (cytosol)
   Genes: ECP03048166_RS22780

171. Lysophospholipase L2 (2-acylglycerophosphotidate, n-C14:1), EC 3.1.1.5
   2-tetradec-7-enoyl-sn-glycerol 3-phosphate + H2O => Glycerol 3-phosphate + 2 H+ + tetradecenoate (n-C14:1)  (cytosol)
   Genes: ECP03048166_RS22780

172. Lysophospholipase L2 (2-acylglycerophosphotidate, n-C16:0), EC 3.1.1.5
   2-hexadecanoyl-sn-glycerol 3-phosphate + H2O => Glycerol 3-phosphate + 2 H+ + Hexadecanoate (n-C16:0)  (cytosol)
   Genes: ECP03048166_RS22780

173. Lysophospholipase L2 (2-acylglycerophosphotidate, n-C16:1), EC 3.1.1.5
   2-hexadec-9-enoyl-sn-glycerol 3-phosphate + H2O => Glycerol 3-phosphate + 2 H+ + Hexadecenoate (n-C16:1)  (cytosol)
   Genes: ECP03048166_RS22780

174. Lysophospholipase L2 (2-acylglycerophosphotidate, n-C18:0), EC 3.1.1.5
   2-octadecanoyl-sn-glycerol 3-phosphate + H2O => Glycerol 3-phosphate + 2 H+ + octadecanoate (n-C18:0)  (cytosol)
   Genes: ECP03048166_RS22780

175. Lysophospholipase L2 (2-acylglycerophosphotidate, n-C18:1), EC 3.1.1.5
   2-octadec-11-enoyl-sn-glycerol 3-phosphate + H2O => Glycerol 3-phosphate + 2 H+ + octadecenoate (n-C18:1)  (cytosol)
   Genes: ECP03048166_RS22780

176. Lysophospholipase L2 (2-acylglycerophosphoethanolamine, n-C12:0), EC 3.1.1.5
   2-Acyl-sn-glycero-3-phosphoethanolamine (n-C12:0) + H2O => laurate + sn-Glycero-3-phosphoethanolamine + H+  (cytosol)
   Genes: ECP03048166_RS22780

177. Lysophospholipase L2 (2-acylglycerophosphoethanolamine, n-C14:0), EC 3.1.1.5
   2-Acyl-sn-glycero-3-phosphoethanolamine (n-C14:0) + H2O => sn-Glycero-3-phosphoethanolamine + H+ + tetradecanoate (n-C14:0)  (cytosol)
   Genes: ECP03048166_RS22780

178. Lysophospholipase L2 (2-acylglycerophosphoethanolamine, n-C14:1), EC 3.1.1.5
   2-Acyl-sn-glycero-3-phosphoethanolamine (n-C14:1) + H2O => sn-Glycero-3-phosphoethanolamine + H+ + tetradecenoate (n-C14:1)  (cytosol)
   Genes: ECP03048166_RS22780

179. Lysophospholipase L2 (2-acylglycerophosphoethanolamine, n-C16:0), EC 3.1.1.5
   2-Acyl-sn-glycero-3-phosphoethanolamine (n-C16:0) + H2O => sn-Glycero-3-phosphoethanolamine + H+ + Hexadecanoate (n-C16:0)  (cytosol)
   Genes: ECP03048166_RS22780

180. Lysophospholipase L2 (2-acylglycerophosphoethanolamine, n-C16:1), EC 3.1.1.5
   2-Acyl-sn-glycero-3-phosphoethanolamine (n-C16:1) + H2O => sn-Glycero-3-phosphoethanolamine + H+ + Hexadecenoate (n-C16:1)  (cytosol)
   Genes: ECP03048166_RS22780

181. Lysophospholipase L2 (2-acylglycerophosphoethanolamine, n-C18:0), EC 3.1.1.5
   2-Acyl-sn-glycero-3-phosphoethanolamine (n-C18:0) + H2O => sn-Glycero-3-phosphoethanolamine + H+ + octadecanoate (n-C18:0)  (cytosol)
   Genes: ECP03048166_RS22780

182. Lysophospholipase L2 (2-acylglycerophosphoethanolamine, n-C18:1), EC 3.1.1.5
   2-Acyl-sn-glycero-3-phosphoethanolamine (n-C18:1) + H2O => sn-Glycero-3-phosphoethanolamine + H+ + octadecenoate (n-C18:1)  (cytosol)
   Genes: ECP03048166_RS22780

183. Lysophospholipase L2 (2-acylglycerophosphoglycerol, n-C12:0), EC 3.1.1.5
   2-Acyl-sn-glycero-3-phosphoglycerol (n-C12:0) + H2O => laurate + Glycerophosphoglycerol + H+  (cytosol)
   Genes: ECP03048166_RS22780

184. Lysophospholipase L2 (2-acylglycerophosphoglycerol, n-C14:0), EC 3.1.1.5
   2-Acyl-sn-glycero-3-phosphoglycerol (n-C14:0) + H2O => Glycerophosphoglycerol + H+ + tetradecanoate (n-C14:0)  (cytosol)
   Genes: ECP03048166_RS22780

185. Lysophospholipase L2 (2-acylglycerophosphoglycerol, n-C14:1), EC 3.1.1.5
   2-Acyl-sn-glycero-3-phosphoglycerol (n-C14:1) + H2O => Glycerophosphoglycerol + H+ + tetradecenoate (n-C14:1)  (cytosol)
   Genes: ECP03048166_RS22780

186. Lysophospholipase L2 (2-acylglycerophosphoglycerol, n-C16:0), EC 3.1.1.5
   2-Acyl-sn-glycero-3-phosphoglycerol (n-C16:0) + H2O => Glycerophosphoglycerol + H+ + Hexadecanoate (n-C16:0)  (cytosol)
   Genes: ECP03048166_RS22780

187. Lysophospholipase L2 (2-acylglycerophosphoglycerol, n-C16:1), EC 3.1.1.5
   2-Acyl-sn-glycero-3-phosphoglycerol (n-C16:1) + H2O => Glycerophosphoglycerol + H+ + Hexadecenoate (n-C16:1)  (cytosol)
   Genes: ECP03048166_RS22780

188. Lysophospholipase L2 (2-acylglycerophosphoglycerol, n-C18:0), EC 3.1.1.5
   2-Acyl-sn-glycero-3-phosphoglycerol (n-C18:0) + H2O => Glycerophosphoglycerol + H+ + octadecanoate (n-C18:0)  (cytosol)
   Genes: ECP03048166_RS22780

189. Lysophospholipase L2 (2-acylglycerophosphoglycerol, n-C18:1), EC 3.1.1.5
   2-Acyl-sn-glycero-3-phosphoglycerol (n-C18:1) + H2O => Glycerophosphoglycerol + H+ + octadecenoate (n-C18:1)  (cytosol)
   Genes: ECP03048166_RS22780

Subsystem: Glycerophospholipid metabolism